Path2Models BMID000000142596: Amino sugar and nucleotide sugar metabolism
Organism: Haemophilus influenzae (strain R2866)
26 reactions and 21 genes.
The model assigns no subsystems; reactions are grouped by the KEGG pathway of their KEGG reaction, so a group may be only a fragment of its pathway. Arrows are two-way because the pipeline did not curate directions.

1. D-mannose 6-phosphate 1,6-phosphomutase (MNXR4351_i), EC 5.4.2.8
   alpha-D-mannose 1-phosphate(2-) <=> D-mannopyranose 6-phosphate(2-)  (intracellular)
   Genes: R2866_1653

2. UDP-glucose 4-epimerase (MNXR55998_i), EC 5.1.3.2
   UDP-D-glucose(2-) <=> UDP-alpha-D-galactose  (intracellular)
   Genes: R2866_0222

3. UDP-glucose:alpha-D-galactose-1-phosphate uridylyltransferase (MNXR56013_i), EC 2.7.7.12
   alpha-D-galactose 1-phosphate(2-) + UDP-D-glucose(2-) <=> alpha-D-glucose 1-phosphate(2-) + UDP-alpha-D-galactose  (intracellular)
   Genes: R2866_1573

4. UTP:alpha-D-glucose-1-phosphate uridylyltransferase (MNXR37123_i), EC 2.7.7.9
   H(+) + diphosphate(3-) + UDP-D-glucose(2-) <=> H(+) + UTP (3-) + alpha-D-glucose 1-phosphate(2-)  (intracellular)
   Genes: R2866_1581

5. ATP:alpha-D-glucose-1-phosphate adenylyltransferase (MNXR33815_i), EC 2.7.7.27
   H(+) + ATP + alpha-D-glucose 1-phosphate(2-) <=> diphosphate(3-) + ADP-D-glucose  (intracellular)
   Genes: R2866_1043

6. UTP:N-acetyl-alpha-D-glucosamine-1-phosphate uridylyltransferase (MNXR5200_i), EC 2.7.7.23
   H(+) + diphosphate(3-) + UDP-N-acetyl-alpha-D-glucosamine(2-) <=> H(+) + UTP (3-) + N-acetyl-alpha-D-glucosamine 1-phosphate(2-)  (intracellular)
   Genes: R2866_1841

7. Acetyl-CoA:D-glucosamine-1-phosphate N-acetyltransferase (MNXR2417_i), EC 2.3.1.157
   H(+) + CoA + N-acetyl-alpha-D-glucosamine 1-phosphate(2-) <=> acetyl-CoA(4-) + alpha-D-glucosamine 1-phosphate(1-)  (intracellular)
   Genes: R2866_1841

8. acetyl-CoA:D-glucosamine-6-phosphate N-acetyltransferase (MNXR375_i), EC 2.3.1.4
   H(+) + CoA + N-acetyl-D-glucosamine 6-phosphate <=> acetyl-CoA(4-) + 2-ammonio-2-deoxy-D-glucopyranose 6-phosphate(1-)  (intracellular)
   Genes: R2866_0447

9. L-glutamine:D-fructose-6-phosphate isomerase (deaminating) (MNXR37162_i), EC 2.6.1.16
   L-glutamine zwitterion + beta-D-fructofuranose 6-phosphate(2-) <=> 2-ammonio-2-deoxy-D-glucopyranose 6-phosphate(1-) + L-glutamate  (intracellular)
   Genes: R2866_0146 or R2866_0446 or R2866_0899

10. D-glucosamine-6-phosphate aminohydrolase (ketol isomerizing) (MNXR37125_i), EC 3.5.99.6
   H2O + 2-ammonio-2-deoxy-D-glucopyranose 6-phosphate(1-) <=> NH4(+) + beta-D-fructofuranose 6-phosphate(2-)  (intracellular)
   Genes: R2866_0446 or R2866_0899 or R2866_0146

11. alpha-D-Glucose 6-phosphate ketol-isomerase (MNXR35757_i), EC 5.3.1.9
   beta-D-fructofuranose 6-phosphate(2-) <=> alpha-D-glucose 6-phosphate(2-)  (intracellular)
   Genes: R2866_1111

12. Protein-N(pai)-phosphohistidine:sugar N(pai)-phosphotransferase (MNXR15133_i), EC 2.7.1.69
   2 H(+) + alpha-D-glucose 6-phosphate(2-) + Protein histidine <=> D-glucopyranose + Protein N(pi)-phospho-L-histidine  (intracellular)
   Genes: R2866_0744

13. Protein-N(pai)-phosphohistidine:sugar N(pai)-phosphotransferase (MNXR18215_i), EC 2.7.1.69
   2 H(+) + N-acetyl-beta-muramate 6-phosphate + Protein histidine <=> N-acetylmuramate + Protein N(pi)-phospho-L-histidine  (intracellular)
   Genes: R2866_0744

14. N-Acetyl-D-glucosamine-6-phosphate amidohydrolase (MNXR542_i), EC 3.5.1.25
   H2O + N-acetyl-D-glucosamine 6-phosphate <=> acetate + 2-ammonio-2-deoxy-D-glucopyranose 6-phosphate(1-)  (intracellular)
   Genes: R2866_0447

15. D-Glucosamine 1-phosphate 1,6-phosphomutase (MNXR4183_i), EC 5.4.2.10, 5.4.2.2
   alpha-D-glucosamine 1-phosphate(1-) <=> 2-ammonio-2-deoxy-D-glucopyranose 6-phosphate(1-)  (intracellular)
   Genes: R2866_0926

16. UTP:alpha-D-galactose-1-phosphate uridylyltransferase (MNXR55540_i), EC 2.7.7.10
   H(+) + diphosphate(3-) + UDP-alpha-D-galactose <=> H(+) + UTP (3-) + alpha-D-galactose 1-phosphate(2-)  (intracellular)
   Genes: R2866_1573

17. ATP:D-galactose 1-phosphotransferase (MNXR32659_i), EC 2.7.1.6
   H(+) + alpha-D-galactose 1-phosphate(2-) + ADP <=> ATP + D-galactopyranose  (intracellular)
   Genes: R2866_1574

18. CTP:N-acetylneuraminate cytidylyltransferase (MNXR1223_i), EC 2.7.7.43
   H(+) + diphosphate(3-) + CMP-N-acetyl-beta-neuraminate <=> N-acetylneuraminate + CTP(3-)  (intracellular)
   Genes: R2866_0861

19. D-Mannitol:NAD+ 2-oxidoreductase (MNXR54958_i), EC 4.1.3.3
   pyruvate + N-acetyl-alpha-D-mannosamine <=> N-acetylneuraminate  (intracellular)
   Genes: R2866_0445

20. CTP:N-glycoloylneuraminate cytidylyltransferase (MNXR15600_i), EC 2.7.7.43
   H(+) + diphosphate(3-) + CMP-N-glycoloyl-beta-neuraminate(2-) <=> N-glycoloylneuraminate + CTP(3-)  (intracellular)
   Genes: R2866_0861

21. Phosphoenolpyruvate:UDP-N-acetyl-D-glucosamine 1-carboxyvinyl-transferase (MNXR55980_i), EC 2.5.1.7
   UDP-N-acetyl-alpha-D-glucosamine(2-) + phosphoenolpyruvate <=> UDP-N-acetyl-3-O-(1-carboxylatovinyl)-alpha-D-glucosamine + phosphate  (intracellular)
   Genes: R2866_1319

22. UDP-N-acetylmuramate:NADP+ oxidoreductase (MNXR56251_i), EC 1.1.1.158
   H(+) + NADH(2-) + UDP-N-acetyl-3-O-(1-carboxylatovinyl)-alpha-D-glucosamine <=> UDP-N-acetyl-alpha-D-muramate + NAD(+)  (intracellular)
   Genes: R2866_0316

23. UDP-N-acetylmuramate:NADP+ oxidoreductase (MNXR55988_i), EC 1.1.1.158
   H(+) + UDP-N-acetyl-3-O-(1-carboxylatovinyl)-alpha-D-glucosamine + NADPH <=> NADP(+) + UDP-N-acetyl-alpha-D-muramate  (intracellular)
   Genes: R2866_0316

24. N-Acetyl-D-glucosamine 6-phosphate 2-epimerase (MNXR55038_i), EC 5.1.3.9
   N-acetyl-D-glucosamine 6-phosphate <=> N-acetyl-D-mannosamine-6-phosphate  (intracellular)
   Genes: R2866_0442

25. ATP:N-acyl-D-mannosamine 6-phosphotransferase (MNXR55039_i), EC 2.7.1.59, 2.7.1.60
   H(+) + N-acetyl-D-mannosamine-6-phosphate + ADP <=> ATP + N-acetyl-alpha-D-mannosamine  (intracellular)
   Genes: R2866_0443

26. chitobiose N-acetylglucosaminohydrolase (MNXR5635_i), EC 3.2.1.52
   N,N'-diacetylchitobiose + H2O <=> 2 N-acetyl-D-glucosamine  (intracellular)
   Genes: R2866_1422

Genes: R2866_0744, R2866_1111, R2866_1581, R2866_1653, R2866_0222, R2866_1573, R2866_1574, R2866_0146, R2866_0446, R2866_0899, R2866_1043, R2866_1841, R2866_0443, R2866_0861, R2866_0447, R2866_0926, R2866_1319, R2866_0316, R2866_0442, R2866_1422, R2866_0445